One subsystem of Results_151006_Anaerobic_0.25_iMM904_NADcorrected_1127_FTHFLm (tlawrence3/Tasmanian-Devil), a genome-scale metabolic model of Saccharomyces cerevisiae S288C: 3 reactions and 4 genes.
The model file names no subsystems; reactions are grouped by the subsystem or pathway that their identifiers have in BiGG, VMH, KEGG or MetaCyc, so a group may be only a fragment of its pathway.

1. Hydroxymethylglutaryl CoA synthase, EC 2.3.3.10
   Coenzyme_A + H + Hydroxymethylglutaryl_CoA <-> Acetoacetyl_CoA + Acetyl_CoA + H2O  (cytosol)
   Genes: ERG13 [YML126C]

2. Cytochrome P450 lanosterol 14 alpha demethylase  NADP
   2 H + Lanosterol + 3 Nicotinamide adenine dinucleotide phosphate reduced + 3 O2 -> 4 4 dimethylcholesta 8 14 24 trienol + Formate + 4 H2O + 3 NADP+  (cytosol)
   Genes: ERG11 [YHR007C] and NCP1 [YHR042W]

3. Squalene epoxidase  endoplasmic reticular  NADP, EC 1.14.13.132, 1.14.14.17, 1.14.99.7
   H + Nicotinamide adenine dinucleotide phosphate reduced + O2 + Squalene -> S Squalene 2 3 epoxide + H2O + NADP+  (endoplasmic reticulum)
   Genes: ERG1 [YGR175C] and NCP1 [YHR042W]

Genes: ERG13, ERG11, NCP1, ERG1

Subsystem: Cholesterol metabolism